Gut microbiome atlas model msp_0212: Starch and sucrose metabolism
Organism: Dialister invisus (metagenomic species pangenome msp_0212)
5 reactions.
The model file names no subsystems; reactions are grouped by the subsystem or pathway that their identifiers have in BiGG, VMH, KEGG or MetaCyc, so a group may be only a fragment of its pathway.

reaction | equation | compartment | EC | gene rule | PMID
rxn01008: UDPglucuronate 4-epimerase | UDPglucuronate ⇌ UDPgalacturonate | cytosol | 5.1.3.6 | - | -
rxn01967: beta-D-Glucose 1-phosphate 1,6-phosphomutase | beta-D-Glucose 1-phosphate ⇌ beta-D-Glucose 6-phosphate | cytosol | 5.4.2.6 | - | -
rxn06096: 1,4-alpha-D-Glucan:orthophosphate alpha-D-glucosyltransferase | Phosphate + H+ + Starch ⇌ Glucose-1-phosphate + Amylose | cytosol | 2.4.1.1 | - | -
rxn00695: ATP:alpha-D-glucose-1-phosphate adenyltransferase | ATP + Glucose-1-phosphate ⇌ PPi + ADPglucose | cytosol | 2.7.7.27 | - | -
rxn00702: CTP:D-glucose-1-phosphate cytidylyltransferase | CTP + Glucose-1-phosphate ⇌ PPi + CDP-glucose | cytosol | 2.7.7.33 | - | -